Glycerolipid metabolism in Corynebacterium argentoratense DSM 44202
Subsystem of 1348662.3 (emmamglass/PATHGENN), a genome-scale metabolic model of Corynebacterium argentoratense DSM 44202. It holds 6 reactions and 12 genes.
The model file names no subsystems; reactions are grouped by the subsystem or pathway that their identifiers have in BiGG, VMH, KEGG or MetaCyc, so a group may be only a fragment of its pathway.
The model names genes by KEGG entries, such as caz:CARG_09220. These are probably homologs, not this organism's own genes.

1. Acyl-Coa:1,2-Diacyl-Sn-Glycerol O-Acyltransferase (rxn06145_c), EC 2.3.1.20
   Triglyceride + CoA <-> 1,2-Diacyl-sn-glycerol + Acyl-CoA  (cytosol)
   Genes: caz:CARG_09220 or god:GKZ92_01265 or reb:XU06_19820 or cted:CTEST_01425 or gor:KTR9_0207

2. Diacylglycerol Acylhydrolase (rxn15536_c), EC 3.1.1.3, 3.1.1.79
   H2O + 1,2-Diacyl-sn-glycerol <-> Glyceride + Carboxylic acid + H+  (cytosol)
   Genes: caz:CARG_06175 or caz:CARG_03910 or cuj:CUL131002_1848

3. ATP:1,2-diacylglycerol 3-phosphotransferase (rxn06139_c), EC 2.7.1.107
   ATP + 1,2-Diacyl-sn-glycerol <-> ADP + H+ + 1,2-diacyl-sn-glycerol 3-phosphate  (cytosol)
   Genes: bcn:Bcen_1660

4. Triacylglycerol acylhydrolase (rxn15315_c), EC 3.1.1.3
   H2O + Triglyceride <-> 1,2-Diacyl-sn-glycerol + Fatty acid + H+  (cytosol)
   Genes: caz:CARG_06175 or caz:CARG_03910 or cuj:CUL131002_1848

5. Sn-Glycerol-3-Phosphate Phosphohydrolase (rxn00610_c), EC 3.1.3.21
   Glycerol-3-phosphate + H2O -> Glycerol + Phosphate  (cytosol)
   Genes: caz:CARG_04455 or gpo:GPOL_c25970

6. ATP:glycerol 3-phosphotransferase (rxn00615_c), EC 2.7.1.30
   ATP + Glycerol <-> ADP + H+ + Glycerol-3-phosphate  (cytosol)
   Genes: caqu:CAQU_11970

Genes: caz:CARG_09220, god:GKZ92_01265, reb:XU06_19820, cted:CTEST_01425, gor:KTR9_0207, caz:CARG_04455, gpo:GPOL_c25970, caz:CARG_06175, caz:CARG_03910, cuj:CUL131002_1848, caqu:CAQU_11970, bcn:Bcen_1660